One subsystem of Morganella_morganii_subsp_morganii_KT (opencobra/cobratoolbox), a genome-scale metabolic model of Morganella morganii: 12 reactions and 25 genes.

1. 3-deoxy-D-arabino-heptulosonate 7-phosphate synthetase, EC 2.5.1.54
   H2O + Phosphoenolpyruvate + D-Erythrose 4-phosphate => phosphate + 2-Dehydro-3-deoxy-D-arabino-heptonate 7-phosphate  (cytosol)
   Genes: (g.24411.CDS.583 or g.24411.CDS.2092 or g.24411.CDS.806) and unknown genes

2. 3-dehydroquinate synthase, EC 4.2.3.4
   2-Dehydro-3-deoxy-D-arabino-heptonate 7-phosphate => phosphate + 3-Dehydroquinate  (cytosol)
   Genes: g.24411.CDS.2702

3. 3-dehydroquinate dehydratase, irreversible, EC 4.2.1.10
   3-Dehydroquinate => H2O + 3-Dehydroshikimate  (cytosol)
   Genes: g.24411.CDS.1085

4. shikimate dehydrogenase, EC 1.1.1.25, 1.1.1.282
   H+ + NADPH + 3-Dehydroshikimate <=> NADP+ + Shikimate  (cytosol)
   Genes: g.24411.CDS.3539

5. shikimate kinase, EC 2.7.1.71
   ATP + Shikimate => H+ + ADP + Shikimate 5-phosphate  (cytosol)
   Genes: 1124991.3.peg.2756 or 1124991.3.peg.2787

6. 3-phosphoshikimate 1-carboxyvinyltransferase, EC 2.5.1.19
   Phosphoenolpyruvate + Shikimate 5-phosphate <=> phosphate + 5-O-(1-Carboxyvinyl)-3-phosphoshikimate  (cytosol)
   Genes: 1124991.3.peg.934

7. chorismate synthase, EC 4.2.3.5
   5-O-(1-Carboxyvinyl)-3-phosphoshikimate => phosphate + chorismate  (cytosol)
   Genes: 1124991.3.peg.415

8. chorismate mutase, EC 5.4.99.5
   chorismate => Prephenate  (cytosol)
   Genes: 1124991.3.peg.2773 or 1124991.3.peg.2777

9. L-arogenate:2-oxoglutarate aminotransferase
   Oxaloacetate + L-Arogenate <=> L-aspartate(1-) + Prephenate  (cytosol)
   Genes: 1124991.3.peg.193 or 1124991.3.peg.2291 or 1124991.3.peg.2489 or 1124991.3.peg.2616 or 1124991.3.peg.2684 or 1124991.3.peg.3100 or 1124991.3.peg.448 or 1124991.3.peg.886 or 1124991.3.peg.958

10. prephenate dehydratase, EC 4.2.1.51, 4.2.1.91
   H+ + Prephenate => H2O + CO2 + keto-phenylpyruvate  (cytosol)
   Genes: 1124991.3.peg.2777

11. phenylalanine transaminase, EC 2.6.1.1, 2.6.1.5, 2.6.1.57
   2-Oxoglutarate + L-phenylalanine <=> L-glutamate(1-) + keto-phenylpyruvate  (cytosol)
   Genes: g.24411.CDS.3598 or (unknown gene and g.24411.CDS.175) or g.24411.CDS.2810

12. L-Phenylalanine carboxy-lyase, EC 4.1.1.28, 4.1.1.53
   H+ + L-phenylalanine => CO2 + 2-phenylethanaminium  (cytosol)
   Genes: g.24411.CDS.1022

Subsystem: Phenylalanine metabolism